One subsystem of AGORA2 Escherichia coli 2 4168, a genome-scale metabolic model of Escherichia coli 2 4168, version 2.01: 3 reactions and 1 gene.

reaction | equation | compartment | EC | gene rule | PMID
3-fluorocyclohexadiene-cis,cis-1,2-diol-1-carboxylate:NAD+oxidoreductase (decarboxylating) | 3-Fluorocyclohexadiene-cis,cis-1,2-diol-1-carboxylate + NAD+ → 3-Fluorocatechol + CO2 + NADH | cytosol | - | WP_000347651.1 | -
4-fluorocyclohexadiene-cis,cis-1,2-diol-1-carboxylate:NAD+oxidoreductase (decarboxylating) | 4-Fluorocyclohexadiene-cis,cis-1,2-diol-1-carboxylate + NAD+ ⇌ 4-Fluorocatechol + CO2 + NADH | cytosol | - | WP_000347651.1 | -
5-Fluorocyclohexadiene-cis,cis-1,2-diol-1-carboxylate:NAD+oxidoreductase (decarboxylating) | 5-Fluorocyclohexadiene-cis,cis-1,2-diol-1-carboxylate + NAD+ ⇌ 4-Fluorocatechol + CO2 + NADH | cytosol | - | WP_000347651.1 | -

Subsystem: Fluorobenzoate degradation